One subsystem of LF_bin_27_pep (JianfengLiu1/Biohydrogen_GEMs_iMeta), a genome-scale metabolic model of an organism or community that the file does not name: 6 reactions and 3 genes.
The model file names no subsystems; reactions are grouped by the subsystem or pathway that their identifiers have in BiGG, VMH, KEGG or MetaCyc, so a group may be only a fragment of its pathway.

1. Glycine cleavage system, cytosol, EC 1.4.4.2, 1.8.1.4, 2.1.2.10
   CO2 + 5,10-Methylenetetrahydrofolate + NADH + Ammonium => Glycine + NAD+ + 5,6,7,8-Tetrahydrofolate  (cytosol)
   Genes: LF_bin_27_GM001329
   Rhea 27758, 27759; KEGG R01221; MetaNetX MNXR100330

2. NADH:flavorubredoxin oxidoreductase, EC 1.7.1.14
   H+ + NADH + 2 Nitric oxide => H2O + Nitrous oxide + NAD+  (cytosol)
   Genes: LF_bin_27_GM002062
   Rhea 29607, 29608; KEGG R02492; MetaNetX MNXR101954

3. Nitrous oxide reductase (nadh), EC 1.7.99.6
   H+ + Nitrous oxide + NADH => H2O + Nitrogen + NAD+  (cytosol)
   Genes: LF_bin_27_GM001040
   MetaNetX MNXR101796

4. Nitrite Reductase (Ubiquinole-8, periplasm)
   2 H+ [periplasm] + Nitrite [periplasm] + 3 Ubiquinol-8 [cytosol] => 2 H2O [periplasm] + Ammonium [periplasm] + 3 Ubiquinone-8 [cytosol]
   Rhea 29155, 29156; MetaNetX MNXR102064

5. Carbamate kinase, EC 2.7.2.2
   ATP + CO2 + Ammonium <=> Carbamoyl phosphate + ADP + 2 H+  (cytosol)
   Rhea http://identifiers.org/rhea/10152,http://identifiers.org/rhea/10153,http://identifiers.org/rhea/10154,http://identifiers.org/rhea/10155

6. Nitrite Reductase (Menaquinole-8, periplasm)
   2 H+ [periplasm] + 3 Menaquinol 8 [cytosol] + Nitrite [periplasm] => 2 H2O [periplasm] + 3 Menaquinone 8 [cytosol] + Ammonium [periplasm]

Genes: LF_bin_27_GM001329, LF_bin_27_GM001040, LF_bin_27_GM002062

Subsystem: Nitrogen metabolism